Pathway: Ribosome - Escherichia coli O157:H7 TW14359 (EHEC)
KEGG pathway etw03010
Organism: Escherichia coli O157:H7 TW14359 (EHEC) (Prokaryotes > Bacteria > Enterobacteria > Escherichia)
The steps and any description are KEGG's general ones. This genome's genes are matched to them by orthology.
Class: Genetic Information Processing > Translation

Genes:
- rpsA (ECSP_1015): 30S ribosomal subunit protein S1 [K02945]
- rpsB (ECSP_0168): 30S ribosomal subunit protein S2 [K02967]
- rpsC (ECSP_4285): 30S ribosomal subunit protein S3 [K02982]
- rpsD (ECSP_4267): 30S ribosomal subunit protein S4 [K02986]
- rpsE (ECSP_4274): 30S ribosomal subunit protein S5 [K02988]
- rpsF (ECSP_5300): 30S ribosomal subunit protein S6 [K02990]
- rpsG (ECSP_4298): 30S ribosomal subunit protein S7 [K02992]
- rpsH (ECSP_4277): 30S ribosomal subunit protein S8 [K02994]
- rpsI (ECSP_4199): 30S ribosomal subunit protein S9 [K02996]
- rpsJ (ECSP_4292): 30S ribosomal subunit protein S10 [K02946]
- rpsK (ECSP_4268): 30S ribosomal subunit protein S11 [K02948]
- rpsL (ECSP_4299): 30S ribosomal subunit protein S12 [K02950]
- rpsM (ECSP_4269): 30S ribosomal subunit protein S13 [K02952]
- rpsN (ECSP_4278): 30S ribosomal subunit protein S14 [K02954]
- rpsO (ECSP_4140): 30S ribosomal subunit protein S15 [K02956]
- rpsP (ECSP_3554): 30S ribosomal subunit protein S16 [K02959]
- rpsQ (ECSP_4282): 30S ribosomal subunit protein S17 [K02961]
- rpsR (ECSP_5302): 30S ribosomal subunit protein S18 [K02963]
- rpsS (ECSP_4287): 30S ribosomal subunit protein S19 [K02965]
- rpsT (ECSP_0024): 30S ribosomal subunit protein S20 [K02968]
- rpsU (ECSP_4038): 30S ribosomal subunit protein S21 [K02970]
- rplA (ECSP_5054): 50S ribosomal subunit protein L1 [K02863]
- rplB (ECSP_4288): 50S ribosomal subunit protein L2 [K02886]
- rplC (ECSP_4291): 50S ribosomal subunit protein L3 [K02906]
- rplD (ECSP_4290): 50S ribosomal subunit protein L4 [K02926]
- rplE (ECSP_4279): 50S ribosomal subunit protein L5 [K02931]
- rplF (ECSP_4276): 50S ribosomal subunit protein L6 [K02933]
- rplL (ECSP_5056): 50S ribosomal subunit protein L7/L12 [K02935]
- rplI (ECSP_5303): 50S ribosomal subunit protein L9 [K02939]
- rplJ (ECSP_5055): 50S ribosomal subunit protein L10 [K02864]
- rplK (ECSP_5053): 50S ribosomal subunit protein L11 [K02867]
- rplM (ECSP_4200): 50S ribosomal subunit protein L13 [K02871]
- rplN (ECSP_4281): 50S ribosomal subunit protein L14 [K02874]
- rplO (ECSP_4272): 50S ribosomal subunit protein L15 [K02876]
- rplP (ECSP_4284): 50S ribosomal subunit protein L16 [K02878]
- rplQ (ECSP_4265): 50S ribosomal subunit protein L17 [K02879]
- rplR (ECSP_4275): 50S ribosomal subunit protein L18 [K02881]
- rplS (ECSP_3551): 50S ribosomal subunit protein L19 [K02884]
- rplT (ECSP_2283): 50S ribosomal subunit protein L20 [K02887]
- rplU (ECSP_4161): 50S ribosomal subunit protein L21 [K02888]
- rplV (ECSP_4286): 50S ribosomal subunit protein L22 [K02890]
- rplW (ECSP_4289): 50S ribosomal subunit protein L23 [K02892]
- rplX (ECSP_4280): 50S ribosomal subunit protein L24 [K02895]
- rplY (ECSP_3065): 50S ribosomal subunit protein L25 [K02897]
- rpmA (ECSP_4160): 50S ribosomal subunit protein L27 [K02899]
- rpmB (ECSP_4631): 50S ribosomal subunit protein L28 [K02902]
- rpmC (ECSP_4283): 50S ribosomal subunit protein L29 [K02904]
- rpmD (ECSP_4273): 50S ribosomal subunit protein L30 [K02907]
- ykgM (ECSP_0336): predicted ribosomal protein [K02909]
- ECSP_1258: putative ribosomal protein [K02909]
- rpmE (ECSP_5001): 50S ribosomal subunit protein L31 [K02909]
- rpmF (ECSP_1390): 50S ribosomal subunit protein L32 [K02911]
- rpmG (ECSP_4630): 50S ribosomal subunit protein L33 [K02913]
- rpmH (ECSP_4749): 50S ribosomal subunit protein L34 [K02914]
- rpmI (ECSP_2284): 50S ribosomal subunit protein L35 [K02916]
- ykgO (ECSP_0335): putative second copy of 50S ribosomal protein L36 [K02919]
- rpmJ (ECSP_4270): 50S ribosomal subunit protein L36 [K02919]
- ECSP_0200: 16S ribosomal RNA [K01977]
- ECSP_3538: 16S ribosomal RNA [K01977]
- ECSP_4249: 16S ribosomal RNA [K01977]
- ECSP_4807: 16S ribosomal RNA [K01977]
- ECSP_4904: 16S ribosomal RNA [K01977]
- ECSP_5039: 16S ribosomal RNA [K01977]
- ECSP_5077: 16S ribosomal RNA [K01977]
- ECSP_0203: 23S ribosomal RNA [K01980]
- ECSP_3536: 23S ribosomal RNA [K01980]
- ECSP_4246: 23S ribosomal RNA [K01980]
- ECSP_4809: 23S ribosomal RNA [K01980]
- ECSP_4907: 23S ribosomal RNA [K01980]
- ECSP_5041: 23S ribosomal RNA [K01980]
- ECSP_5079: 23S ribosomal RNA [K01980]
- ECSP_0204: 5S ribosomal RNA [K01985]
- ECSP_3535: 5S ribosomal RNA [K01985]
- ECSP_4243: 5S ribosomal RNA [K01985]
- ECSP_4245: 5S ribosomal RNA [K01985]
- ECSP_4810: 5S ribosomal RNA [K01985]
- ECSP_4908: 5S ribosomal RNA [K01985]
- ECSP_5042: 5S ribosomal RNA [K01985]
- ECSP_5080: 5S ribosomal RNA [K01985]
